A KEGG organism pathway
Organism: Methanocaldococcus lauensis SG7 (Prokaryotes > Archaea > Methanobacteriota > Methanocaldococcus)
Derived from the reference map by orthology, which does not show that the pathway is active here.

Reactions:
- Acetoacetyl-CoA => Acetyl-CoA. 2 Acetyl-CoA <=> CoA + Acetoacetyl-CoA (R00238, EC 2.3.1.9). Catalysed by acetyl-CoA C-acetyltransferase: MLAUSG7_1619.
- Enzyme N6-(dihydrolipoyl)lysine => Enzyme N6-(lipoyl)lysine. Enzyme N6-(dihydrolipoyl)lysine + NAD+ <=> Enzyme N6-(lipoyl)lysine + NADH + H+ (R07618, EC 1.8.1.4). Catalysed by dihydrolipoyl dehydrogenase: MLAUSG7_0733.

Name of this pathway: Lysine degradation - Methanocaldococcus lauensis SG7
KEGG pathway mesg00310
Class: Metabolism > Amino acid metabolism
